Tyrosine metabolism in Helicobacter pylori Hp P 1b
Subsystem of AGORA2 Helicobacter pylori Hp P 1b, a genome-scale metabolic model of Helicobacter pylori Hp P 1b, version 2.01. It holds 6 reactions and 8 genes.
Reactions are grouped by the subsystem they have in other AGORA2 strains.

- 3,4-Dihydroxymandelaldehyde + proton + Nicotinamide adenine dinucleotide - reduced <=> 3,4-Dihydroxyphenylethyleneglycol + Nicotinamide adenine dinucleotide in the cytoplasm. 3, 4-Dihydroxyphenylethyleneglycol:NAD+ Oxidoreductase (EC 1.1.1.1), encoded by WP_033589455.1 or AYS57_RS00705 or AYS57_RS06560. Rhea 31150; KEGG R04880; MetaNetX MNXR94833.
- L-Arogenate + Nicotinamide adenine dinucleotide <=> Carbon dioxide + Nicotinamide adenine dinucleotide - reduced + L-tyrosine in the cytoplasm. Arogenate dehydrogenase (NAD+) (EC 1.3.1.43), encoded by 992098.3.1670_24.peg. MetaNetX MNXR7251.
- 2-Oxoglutarate + L-tyrosine <=> 3-(4-hydroxyphenyl)pyruvate + L-glutamate in the cytoplasm. Tyrosine Transaminase (EC 2.6.1.1, 2.6.1.5, 2.6.1.57, 2.6.1.9), encoded by 992098.3.979_21.peg. KEGG R00734; MetaNetX MNXR105000.
- Nicotinamide adenine dinucleotide + Prephenate => 3-(4-hydroxyphenyl)pyruvate + Carbon dioxide + Nicotinamide adenine dinucleotide - reduced in the cytoplasm. prephenate dehydrogenase (EC 1.3.1.12), encoded by 992098.3.1670_24.peg. MetaNetX MNXR4402.
- Nicotinamide adenine dinucleotide phosphate + Prephenate => 3-(4-hydroxyphenyl)pyruvate + Carbon dioxide + Nicotinamide adenine dinucleotide phosphate - reduced in the cytoplasm. PrephenateNADP+ oxidoreductase(decarboxylating) (EC 1.3.1.13), encoded by AYS57_RS07985 or WP_001894958.1. MetaNetX MNXR4403.
- ATP + proton + Protein tyrosine <=> Protein Tyrosine Phosphate + ADP in the cytoplasm. ATP:[protein]-L-tyrosine O-phosphotransferase (receptor-type), encoded by WP_001168596.1.

Genes: WP_033589455.1, AYS57_RS00705, AYS57_RS06560, 992098.3.1670_24.peg, AYS57_RS07985, WP_001894958.1, WP_001168596.1, 992098.3.979_21.peg